Membrane bioenergetics in Bacillus massiliosenegalensis JC6
Subsystem of EMBL GEMs Bacillus massiliosenegalensis JC6, a genome-scale metabolic model of Bacillus massiliosenegalensis JC6. It holds 4 reactions and 11 genes.
The model file names no subsystems; reactions are grouped by the subsystem or pathway that their identifiers have in BiGG, VMH, KEGG or MetaCyc, so a group may be only a fragment of its pathway.

reaction | equation | compartment | EC | gene rule | PMID
FMN reductase  NADPH dependent | FMN + H+ + NADPH → NADP+ + Flavin mononucleotide reduced | cytosol | - | WP_019153458.1 | -
Menaquinol oxidase  71 protons | 2 H+ [cytosol] + 0.5 O2 [cytosol] + Menaquinol 7 [cytosol] → H2O [cytosol] + 2 H+ [extracellular space] + Menaquinone 7 [cytosol] | several | - | (WP_019152521.1 and WP_019152522.1) or (WP_019156330.1 and WP_019156331.1) | -
NADH dehydrogenase  Menaquinone 7  no proton | H+ + NADH + Menaquinone 7 → NAD+ + Menaquinol 7 | cytosol | - | WP_019156158.1 or WP_019156163.1 | -
Menauinol oxidase  72 protons | 4 H+ [cytosol] + 0.5 O2 [cytosol] + Menaquinol 7 [cytosol] → H2O [cytosol] + 4 H+ [extracellular space] + Menaquinone 7 [cytosol] | several | - | WP_019155707.1 and WP_019155708.1 and WP_019155709.1 and WP_019155710.1 | -

Genes: WP_019152521.1, WP_019152522.1, WP_019156330.1, WP_019156331.1, WP_019155707.1, WP_019155708.1, WP_019155709.1, WP_019155710.1, WP_019153458.1, WP_019156158.1, WP_019156163.1